Pseudomonas_aeruginosa_T52373_SEED_model (liaochen1988/Source_code_for_Pseudomonas_Metabolomics_Paper): Valine, leucine and isoleucine biosynthesis
Organism: Pseudomonas aeruginosa
8 reactions and 7 genes.
The model file names no subsystems; reactions are grouped by the subsystem or pathway that their identifiers have in BiGG, VMH, KEGG or MetaCyc, so a group may be only a fragment of its pathway.

- Pyruvate + L-Valine <-> L-Alanine + 3-Methyl-2-oxobutanoate in the cytosol_0. L-Valine:pyruvate aminotransferase (EC 2.6.1.66), encoded by fig|287.6632.peg.5037.
- H2O + Acetyl-CoA + 3-Methyl-2-oxobutanoate -> CoA + H+ + 2-Isopropylmalate in the cytosol_0. acetyl CoA 3 methyl 2 oxobutanoate C acetyltransferase thioester hydrolysing carboxymethyl forming (EC 2.3.3.13, 4.1.3.12), encoded by fig|287.6632.peg.1201.
- 2-Isopropylmalate <-> H2O + 2-Isopropylmaleate in the cytosol_0. 2-Isopropylmalate hydro-lyase (EC 4.2.1.33), encoded by fig|287.6632.peg.1882 or (fig|287.6632.peg.2272 or fig|287.6632.peg.1881) or (fig|287.6632.peg.1882 and (fig|287.6632.peg.1881 or fig|287.6632.peg.2272)).
- 3-Isopropylmalate <-> H2O + 2-Isopropylmaleate in the cytosol_0. 3-Isopropylmalate hydro-lyase (EC 4.2.1.33), encoded by fig|287.6632.peg.1882 or (fig|287.6632.peg.1881 or fig|287.6632.peg.2272) or (fig|287.6632.peg.1882 and (fig|287.6632.peg.1881 or fig|287.6632.peg.2272)).
- NAD + 3-Isopropylmalate <-> NADH + H+ + 2-isopropyl-3-oxosuccinate in the cytosol_0. 3-Isopropylmalate:NAD+ oxidoreductase (EC 1.1.1.85), encoded by fig|287.6632.peg.1884 or fig|287.6632.peg.1884.
- H+ + 2-isopropyl-3-oxosuccinate -> CO2 + 4MOP in the cytosol_0. 2-Oxo-4-methyl-3-carboxypentanoate decarboxylation, encoded by fig|287.6632.peg.1884.
- 2,3-Dihydroxy-3-methylvalerate -> H2O + 3MOP in the cytosol_0. 2 3 Dihydroxy 3 methylpentanoate hydro lyase (EC 4.2.1.9), encoded by fig|287.6632.peg.377.
- NADH + CO2 + 2-Oxobutyrate <-> NAD + D-erythro-3-Methylmalate in the cytosol_0. 2R 3S 3 methylmalate NAD oxidoreductase (EC 1.1.1.85), encoded by fig|287.6632.peg.1884.